bin71.mdl (vicru93/Community-scale-metabolic-modelling-in-AD): Pentose phosphate pathway
Organism: an organism or community that the file does not name
12 reactions and 40 genes.
The model file names no subsystems; reactions are grouped by the subsystem or pathway that their identifiers have in BiGG, VMH, KEGG or MetaCyc, so a group may be only a fragment of its pathway.

1. ATP:D-ribose 5-phosphotransferase, EC 2.7.1.15
   ATP + D-Ribose => ADP + H+ + ribose-5-phosphate  (cytosol)
   Genes: bin71_SPAdes_re-assembly_contigs.fa_assembly.RAST.CDS.1481_mRNA and bin71_SPAdes_re-assembly_contigs.fa_assembly.RAST.CDS.1481
   Rhea 13698, 13700; KEGG R01051; MetaNetX MNXR140148, MNXR106804

2. D-ribose-5-phosphate aldose-ketose-isomerase, EC 5.3.1.6
   ribose-5-phosphate <=> D-Ribulose5-phosphate  (cytosol)
   Genes: bin71_SPAdes_re-assembly_contigs.fa_assembly.RAST.CDS.142_mRNA and bin71_SPAdes_re-assembly_contigs.fa_assembly.RAST.CDS.231 and bin71_SPAdes_re-assembly_contigs.fa_assembly.RAST.CDS.231_mRNA and bin71_SPAdes_re-assembly_contigs.fa_assembly.RAST.CDS.142
   Rhea 14660; KEGG R01056; MetaNetX MNXR106809

3. D-Ribulose-5-phosphate 3-epimerase, EC 5.1.3.1
   D-Ribulose5-phosphate <=> D-Xylulose5-phosphate  (cytosol)
   Genes: bin71_SPAdes_re-assembly_contigs.fa_assembly.RAST.CDS.347_mRNA and bin71_SPAdes_re-assembly_contigs.fa_assembly.RAST.CDS.347
   Rhea 13680; KEGG R01529; MetaNetX MNXR104083

4. Sedoheptulose-7-phosphate:D-glyceraldehyde-3-phosphate glycolaldehyde transferase, EC 2.2.1.1
   Glyceraldehyde3-phosphate + Sedoheptulose7-phosphate <=> ribose-5-phosphate + D-Xylulose5-phosphate  (cytosol)
   Genes: (bin71_SPAdes_re-assembly_contigs.fa_assembly.RAST.CDS.96 and bin71_SPAdes_re-assembly_contigs.fa_assembly.RAST.CDS.96_mRNA) or (bin71_SPAdes_re-assembly_contigs.fa_assembly.RAST.CDS.894 and bin71_SPAdes_re-assembly_contigs.fa_assembly.RAST.CDS.894_mRNA and bin71_SPAdes_re-assembly_contigs.fa_assembly.RAST.CDS.1220 and bin71_SPAdes_re-assembly_contigs.fa_assembly.RAST.CDS.2314_mRNA and bin71_SPAdes_re-assembly_contigs.fa_assembly.RAST.CDS.1252 and bin71_SPAdes_re-assembly_contigs.fa_assembly.RAST.CDS.2314 and bin71_SPAdes_re-assembly_contigs.fa_assembly.RAST.CDS.1252_mRNA and bin71_SPAdes_re-assembly_contigs.fa_assembly.RAST.CDS.1220_mRNA) or (bin71_SPAdes_re-assembly_contigs.fa_assembly.RAST.CDS.1221 and bin71_SPAdes_re-assembly_contigs.fa_assembly.RAST.CDS.893 and bin71_SPAdes_re-assembly_contigs.fa_assembly.RAST.CDS.2315_mRNA and bin71_SPAdes_re-assembly_contigs.fa_assembly.RAST.CDS.2315 and bin71_SPAdes_re-assembly_contigs.fa_assembly.RAST.CDS.1251_mRNA and bin71_SPAdes_re-assembly_contigs.fa_assembly.RAST.CDS.1221_mRNA and bin71_SPAdes_re-assembly_contigs.fa_assembly.RAST.CDS.1251 and bin71_SPAdes_re-assembly_contigs.fa_assembly.RAST.CDS.893_mRNA)
   Rhea 10511; KEGG R01641; MetaNetX MNXR107105

5. ATP:D-ribose-5-phosphate diphosphotransferase, EC 2.7.6.1
   ATP + ribose-5-phosphate <=> AMP + H+ + PRPP  (cytosol)
   Genes: bin71_SPAdes_re-assembly_contigs.fa_assembly.RAST.CDS.543 and bin71_SPAdes_re-assembly_contigs.fa_assembly.RAST.CDS.2354_mRNA and bin71_SPAdes_re-assembly_contigs.fa_assembly.RAST.CDS.543_mRNA and bin71_SPAdes_re-assembly_contigs.fa_assembly.RAST.CDS.2354
   Rhea 15612; KEGG R01049; MetaNetX MNXR106802

6. D-Ribose 1,5-phosphomutase, EC 5.4.2.7, 5.4.2.2
   Ribose 1-phosphate <=> ribose-5-phosphate  (cytosol)
   Genes: bin71_SPAdes_re-assembly_contigs.fa_assembly.RAST.CDS.2024 and bin71_SPAdes_re-assembly_contigs.fa_assembly.RAST.CDS.2024_mRNA
   Rhea 18796; KEGG R01057; MetaNetX MNXR106810

7. ATP:2-dehydro-3-deoxy-D-gluconate 6-phosphotransferase, EC 2.7.1.178, 2.7.1.45
   ATP + 2-keto-3-deoxygluconate => ADP + H+ + 2-Keto-3-deoxy-6-phosphogluconate  (cytosol)
   Genes: bin71_SPAdes_re-assembly_contigs.fa_assembly.RAST.CDS.1387 and bin71_SPAdes_re-assembly_contigs.fa_assembly.RAST.CDS.1387_mRNA
   Rhea 14800, 14798; KEGG R01541; MetaNetX MNXR138209

8. ATP:(R)-glycerate 2-phosphotransferase, EC 2.7.1.165, 2.7.1.-, 2.7.1.31
   ATP + Glycerate => ADP + H+ + 2-Phospho-D-glycerate  (cytosol)
   Genes: bin71_SPAdes_re-assembly_contigs.fa_assembly.RAST.CDS.1790_mRNA and bin71_SPAdes_re-assembly_contigs.fa_assembly.RAST.CDS.1790
   Rhea 27378; KEGG R08572; MetaNetX MNXR100329, MNXR142308

9. 2-Deoxy-D-ribose 1-phosphate 1,5-phosphomutase, EC 5.4.2.7
   deoxyribose-1-phosphate <=> deoxyribose-5-phosphate  (cytosol)
   Genes: bin71_SPAdes_re-assembly_contigs.fa_assembly.RAST.CDS.2024 and bin71_SPAdes_re-assembly_contigs.fa_assembly.RAST.CDS.2024_mRNA
   KEGG R02749; MetaNetX MNXR141960, MNXR138715

10. 2-deoxy-D-ribose-5-phosphate acetaldehyde-lyase (D-glyceraldehyde-3-phosphate-forming), EC 4.1.2.4
   deoxyribose-5-phosphate <=> Acetaldehyde + Glyceraldehyde3-phosphate  (cytosol)
   Genes: bin71_SPAdes_re-assembly_contigs.fa_assembly.RAST.CDS.1079 and bin71_SPAdes_re-assembly_contigs.fa_assembly.RAST.CDS.1079_mRNA
   KEGG R01066; MetaNetX MNXR97787, MNXR141859

11. Deoxyribokinase, EC 2.7.1.15
   ADP + H+ + deoxyribose-5-phosphate <=> ATP + Thyminose  (cytosol)
   Genes: bin71_SPAdes_re-assembly_contigs.fa_assembly.RAST.CDS.1481_mRNA and bin71_SPAdes_re-assembly_contigs.fa_assembly.RAST.CDS.1481
   Rhea 30874; KEGG R02750; MetaNetX MNXR126494, MNXR141961

12. 6-Phospho-D-gluconate:NADP+ 2-oxidoreductase (decarboxylating), EC 1.1.1.44, 1.1.1.351
   NADP + 6-Phospho-D-gluconate => NADPH + CO2 + D-Ribulose5-phosphate  (cytosol)
   Genes: bin71_SPAdes_re-assembly_contigs.fa_assembly.RAST.CDS.1388 and bin71_SPAdes_re-assembly_contigs.fa_assembly.RAST.CDS.1388_mRNA
   Rhea 10117, 10119; KEGG R01528; MetaNetX MNXR100389